Thiamine metabolism in Companilactobacillus nodensis DSM 19682 = JCM 14932 = NBRC 107160
Subsystem of Lactobacillus nodensis DSM 19682 = JCM 14932 = NBRC 107160 (Tjmoutinho/Lactobacillus), a genome-scale metabolic model of Companilactobacillus nodensis DSM 19682 = JCM 14932 = NBRC 107160. It holds 4 reactions and 3 genes.
The model file names no subsystems; reactions are grouped by the subsystem or pathway that their identifiers have in BiGG, VMH, KEGG or MetaCyc, so a group may be only a fragment of its pathway.

- H2O + Thiamin -> H+ + Toxopyrimidine + 4-Methyl-5--2-hydroxyethyl-thiazole in the cytosol. Thiamin hydrolase (EC 3.5.99.2), encoded by 1423775_._5_._peg_._1243.
- ATP + Toxopyrimidine <-> ADP + H+ + 4-Amino-5-phosphomethyl-2-methylpyrimidine in the cytosol. ATP:4-amino-5-hydroxymethyl-2-methylpyrimidine 5-phosphotransferase (EC 2.7.1.49), encoded by 1423775_._5_._peg_._1218.
- ATP + H+ + 4-Amino-5-phosphomethyl-2-methylpyrimidine <-> ADP + 4-Amino-2-methyl-5-diphosphomethylpyrimidine in the cytosol. ATP:4-amino-2-methyl-5-phosphomethylpyrimidine phosphotransferase (EC 2.7.4.7), encoded by 1423775_._5_._peg_._1218.
- ATP + H+ + Thiamine phosphate <-> ADP + TPP in the cytosol. ATP:thiamin-phosphate phosphotransferase (EC 2.7.4.16), encoded by 1423775_._5_._peg_._828.